Pathway: Purine metabolism - Flavobacterium psychrophilum FPG3
KEGG pathway fpo00230
Organism: Flavobacterium psychrophilum FPG3 (Prokaryotes > Bacteria > Bacteroidota > Flavobacterium)
The steps and any description are KEGG's general ones. This genome's genes are matched to them by orthology.
Only part of this genome's gene assignments is listed here.
Class: Metabolism > Nucleotide metabolism

Reactions
  5'-Phosphoribosylglycinamide => 5'-Phosphoribosyl-N-formylglycinamide. Formate + ATP + 5'-Phosphoribosylglycinamide <=> ADP + Orthophosphate + 5'-Phosphoribosyl-N-formylglycinamide (R06974, EC 6.3.1.21). Catalysed by phosphoribosylglycinamide formyltransferase 2: purT (FPG3_02160).
  1-(5'-Phosphoribosyl)-5-amino-4-imidazolecarboxamide => 1-(5'-Phosphoribosyl)-5-formamido-4-imidazolecarboxamide. 10-Formyltetrahydrofolate + 1-(5'-Phosphoribosyl)-5-amino-4-imidazolecarboxamide <=> Tetrahydrofolate + 1-(5'-Phosphoribosyl)-5-formamido-4-imidazolecarboxamide (R04560, EC 2.1.2.3). Catalysed by phosphoribosylaminoimidazolecarboxamide formyltransferase / IMP cyclohydrolase: FPG3_12130.
  1-(5'-Phosphoribosyl)-5-formamido-4-imidazolecarboxamide <=> IMP. IMP + H2O <=> 1-(5'-Phosphoribosyl)-5-formamido-4-imidazolecarboxamide (R01127, EC 3.5.4.10). Catalysed by phosphoribosylaminoimidazolecarboxamide formyltransferase / IMP cyclohydrolase: FPG3_12130.
  Inosine <=> Hypoxanthine. Inosine + Orthophosphate <=> Hypoxanthine + alpha-D-Ribose 1-phosphate (R01863, EC 2.4.2.1). Catalysed by purine-nucleoside phosphorylase: FPG3_04420.
  AMP <=> ADP. ATP + AMP <=> 2 ADP (R00127, EC 2.7.4.3). Catalysed by adenylate kinase: FPG3_02700.
  Xanthosine 5'-phosphate => GMP. ATP + Xanthosine 5'-phosphate + Ammonia <=> AMP + Diphosphate + GMP (R01230, EC 6.3.5.2). Catalysed by GMP synthase (glutamine-hydrolysing): guaA (FPG3_08580).
  Xanthosine 5'-phosphate => GMP. ATP + Xanthosine 5'-phosphate + L-Glutamine + H2O <=> AMP + Diphosphate + GMP + L-Glutamate (R01231, EC 6.3.5.2). Catalysed by GMP synthase (glutamine-hydrolysing): guaA.
  Guanosine <=> Guanine. Guanosine + Orthophosphate <=> Guanine + alpha-D-Ribose 1-phosphate (R02147, EC 2.4.2.1). Catalysed by purine-nucleoside phosphorylase: FPG3_04420.
  Adenine => Hypoxanthine. Adenine + H2O <=> Hypoxanthine + Ammonia (R01244, EC 3.5.4.2). Catalysed by adenine deaminase: FPG3_11055.
  Adenine <=> Deoxyadenosine. Deoxyadenosine + Orthophosphate <=> Adenine + 2-Deoxy-D-ribose 1-phosphate (R02557, EC 2.4.2.1). Catalysed by purine-nucleoside phosphorylase: FPG3_04420.
  Deoxyadenosine => dAMP. ATP + Deoxyadenosine <=> ADP + dAMP (R02089, EC 2.7.1.76). Catalysed by deoxyadenosine/deoxycytidine kinase: FPG3_01470.
  dAMP <=> dADP. ATP + dAMP <=> ADP + dADP (R01547, EC 2.7.4.3). Catalysed by adenylate kinase: FPG3_02700.
  Deoxyinosine <=> Hypoxanthine. Deoxyinosine + Orthophosphate <=> Hypoxanthine + 2-Deoxy-D-ribose 1-phosphate (R02748, EC 2.4.2.1). Catalysed by purine-nucleoside phosphorylase: FPG3_04420.
  Adenosine <=> Adenine. Adenosine + Orthophosphate <=> Adenine + alpha-D-Ribose 1-phosphate (R01561, EC 2.4.2.1). Catalysed by purine-nucleoside phosphorylase: FPG3_04420.
  Xanthosine <=> Xanthine. Xanthosine + Orthophosphate <=> Xanthine + alpha-D-Ribose 1-phosphate (R02297, EC 2.4.2.1). Catalysed by purine-nucleoside phosphorylase: FPG3_04420.
  Deoxyguanosine <=> Guanine. Deoxyguanosine + Orthophosphate <=> Guanine + 2-Deoxy-D-ribose 1-phosphate (R01969, EC 2.4.2.1). Catalysed by purine-nucleoside phosphorylase: FPG3_04420.
  GTP => Guanosine 3'-diphosphate 5'-triphosphate. ATP + GTP <=> AMP + Guanosine 3'-diphosphate 5'-triphosphate (R00429, EC 2.7.6.5). Catalysed by GTP diphosphokinase / guanosine-3',5'-bis(diphosphate) 3'-diphosphatase: FPG3_08700.
  Guanosine 3',5'-bis(diphosphate) <=> GDP. Guanosine 3',5'-bis(diphosphate) + H2O <=> GDP + Diphosphate (R00336, EC 3.1.7.2). Catalysed by GTP diphosphokinase / guanosine-3',5'-bis(diphosphate) 3'-diphosphatase: FPG3_08700.
  alpha-D-Ribose 1-phosphate <=> D-Ribose 5-phosphate (R01057, EC 5.4.2.2). Catalysed by phosphoglucomutase: FPG3_03805.

Modules complete in this genome
  De novo purine biosynthesis, PRPP + glutamine => IMP (M00048)
  Adenine ribonucleotide biosynthesis, IMP => ADP,ATP (M00049)
